One subsystem of iYali_411 (rhto-GEM), a genome-scale metabolic model of Yarrowia lipolytica: 401 reactions and 245 genes (part 2 of 4).

101. arginase, EC 3.5.3.1
   H2O + L-arginine -> ornithine + urea  (cytoplasm)
   Genes: YALI0E07535g
   Note: Reaction included due to orthology and bidirectional BLAST with S. cerevisiae gene, added by getModelFromHomology

102. ornithine carbamoyltransferase, EC 2.1.3.3
   carbamoyl phosphate + ornithine -> H+ + L-citrulline + phosphate  (cytoplasm)
   Genes: YALI0D14894g
   Note: Reaction included due to orthology and bidirectional BLAST with S. cerevisiae gene, added by getModelFromHomology

103. argininosuccinate synthase, EC 6.3.4.5
   ATP + L-aspartate + L-citrulline <-> (N(omega)-L-arginino)succinic acid + AMP + diphosphate + H+  (cytoplasm)
   Evidence: PMID 35347
   KEGG R01954
   Note: Identified by MENECO to produce biomass components

104. ornithine decarboxylase, EC 4.1.1.17
   H+ + ornithine -> CO2 + putrescine  (cytoplasm)
   Genes: YALI0B11330g
   Note: Reaction included due to bidirectional BLAST with S. cerevisiae gene, added by getModelFromHomology

105. histidinol-phosphatase, EC 3.1.3.15
   H2O + L-histidinol phosphate -> phosphate + L-histidinol  (cytoplasm)
   Genes: YALI0E05049g
   KEGG R03013
   Note: Identified by MENECO to produce biomass components

106. histidinol dehydrogenase, EC 1.1.1.23, 3.5.4.19, 3.6.1.31
   H2O + 2 NAD + L-histidinol -> 3 H+ + L-histidine + 2 NADH  (cytoplasm)
   Genes: YALI0A15950g
   KEGG R01158
   Note: Reaction included due to bidirectional BLAST with S. cerevisiae gene, added by getModelFromHomology

107. L-aminoadipate-semialdehyde dehydrogenase (NADPH), EC 1.2.1.31, 1.2.1.95, 2.7.8.7
   ATP + H+ + L-2-aminoadipate + NADPH -> AMP + diphosphate + L-allysine + NADP(+)  (cytoplasm)
   Genes: YALI0E06457g and YALI0E09306g
   Evidence: PMID 3928261
   Note: Reaction included due to orthology with S. cerevisiae gene, added by getModelFromHomology

108. shikimate kinase, EC 1.1.1.25, 2.5.1.19, 2.7.1.71, 4.2.1.10, 4.2.3.4
   ATP + shikimate -> 3-phosphoshikimic acid + ADP + H+  (cytoplasm)
   Genes: YALI0F12639g
   Evidence: PMID 6355828
   KEGG R02412
   Note: Reaction included due to orthology and bidirectional BLAST with S. cerevisiae gene, added by getModelFromHomology

109. transaldolase, EC 2.2.1.2
   glyceraldehyde 3-phosphate + sedoheptulose 7-phosphate <-> D-erythrose 4-phosphate + D-fructose 6-phosphate  (cytoplasm)
   Genes: YALI0F15587g
   Evidence: PMID 8300619
   Note: Reaction included due to orthology and bidirectional BLAST with S. cerevisiae gene, added by getModelFromHomology

110. transketolase 2, EC 2.2.1.1
   D-erythrose 4-phosphate + D-xylulose 5-phosphate <-> D-fructose 6-phosphate + glyceraldehyde 3-phosphate  (cytoplasm)
   Genes: YALI0E06479g
   Note: Reaction included due to orthology and bidirectional BLAST with S. cerevisiae gene, added by getModelFromHomology

111. glucose-6-phosphate isomerase, EC 5.3.1.9
   D-glucose 6-phosphate <-> D-fructose 6-phosphate  (cytoplasm)
   Genes: YALI0F07711g
   Evidence: PMID 8435847
   KEGG R00771
   Note: Reaction included due to orthology and bidirectional BLAST with S. cerevisiae gene, added by getModelFromHomology

112. mannose-6-phosphate isomerase, EC 5.3.1.8
   D-mannose 6-phosphate <-> D-fructose 6-phosphate  (cytoplasm)
   Genes: YALI0B18348g
   KEGG R00772
   Note: Reaction included due to orthology and bidirectional BLAST with S. cerevisiae gene, added by getModelFromHomology

113. phosphofructokinase, EC 2.7.1.11
   ATP + D-fructose 6-phosphate -> ADP + D-fructose 1,6-bisphosphate + H+  (cytoplasm)
   Genes: YALI0D16357g and YALI0D16357g
   Evidence: PMID 3007939
   KEGG R00756
   Note: Reaction included due to bidirectional BLAST with S. cerevisiae gene, added by getModelFromHomology

114. fructose-bisphosphatase, EC 3.1.3.11
   D-fructose 1,6-bisphosphate + H2O -> D-fructose 6-phosphate + phosphate  (cytoplasm)
   Genes: YALI0A15972g
   KEGG R00762
   Note: Reaction included due to orthology and bidirectional BLAST with S. cerevisiae gene, added by getModelFromHomology

115. glyceraldehyde-3-phosphate dehydrogenase, EC 1.2.1.12
   glyceraldehyde 3-phosphate + NAD + phosphate <-> 1,3-bisphospho-D-glycerate + H+ + NADH  (cytoplasm)
   Genes: YALI0C06369g
   Evidence: PMID 3905788
   Note: Reaction included due to orthology and bidirectional BLAST with S. cerevisiae gene, added by getModelFromHomology

116. diphosphoglyceromutase, EC 5.4.2.11
   1,3-bisphospho-D-glycerate <-> 2,3-bisphospho-D-glyceric acid + H+  (cytoplasm)
   Genes: YALI0B02728g
   Evidence: PMID 6313356
   KEGG R01662
   Note: Reaction included due to orthology and bidirectional BLAST with S. cerevisiae gene, added by getModelFromHomology

117. phosphoglycerate kinase, EC 2.7.2.3
   1,3-bisphospho-D-glycerate + ADP <-> 3-phosphoglycerate + ATP  (cytoplasm)
   Genes: YALI0D12400g
   Evidence: PMID 6347186
   KEGG R01512
   Note: Reaction included due to bidirectional BLAST with S. cerevisiae gene, added by getModelFromHomology

118. phosphoglycerate mutase, EC 5.4.2.11
   3-phosphoglycerate <-> 2-phospho-D-glyceric acid  (cytoplasm)
   Genes: YALI0B02728g
   Evidence: PMID 3033435
   KEGG R01518
   Note: Reaction included due to orthology and bidirectional BLAST with S. cerevisiae gene, added by getModelFromHomology

119. transketolase 1, EC 2.2.1.1
   D-xylulose 5-phosphate + ribose-5-phosphate <-> glyceraldehyde 3-phosphate + sedoheptulose 7-phosphate  (cytoplasm)
   Genes: YALI0E06479g
   Evidence: PMID 8268320
   Note: Reaction included due to orthology and bidirectional BLAST with S. cerevisiae gene, added by getModelFromHomology

120. triose-phosphate isomerase, EC 5.3.1.1
   dihydroxyacetone phosphate <-> glyceraldehyde 3-phosphate  (cytoplasm)
   Genes: YALI0F05214g
   Evidence: PMID 6759603
   Note: Reaction included due to orthology and bidirectional BLAST with S. cerevisiae gene, added by getModelFromHomology

121. phosphofructokinase (s7p), EC 2.7.1.11
   ATP + sedoheptulose 7-phosphate -> ADP + H+ + sedoheptulose 1,7-bisphosphate  (cytoplasm)
   Genes: YALI0D16357g and YALI0D16357g
   KEGG R01843
   Note: Reaction included due to bidirectional BLAST with S. cerevisiae gene, added by getModelFromHomology

122. sedoheptulose bisphosphatase, EC 3.1.3.37
   sedoheptulose 1,7-bisphosphate -> phosphate + sedoheptulose 7-phosphate  (cytoplasm)
   Genes: YALI0D09229g
   Evidence: PMID 21663798, 22672422
   KEGG R01845
   Note: Reaction included due to orthology and bidirectional BLAST with S. cerevisiae gene, added by getModelFromHomology

123. ATP phosphoribosyltransferase, EC 2.4.2.17
   ATP + PRPP -> diphosphate + 5-phosphoribosyl-ATP  (cytoplasm)
   Genes: YALI0C05170g
   KEGG R01071
   Note: Reaction included due to bidirectional BLAST with S. cerevisiae gene, added by getModelFromHomology

124. phosphoribosyl-ATP pyrophosphatase, EC 1.1.1.23, 3.5.4.19, 3.6.1.31
   H2O + 5-phosphoribosyl-ATP -> diphosphate + H+ + 1-(5-phosphoribosyl)-5'-AMP  (cytoplasm)
   Genes: YALI0A15950g
   KEGG R04035
   Note: Reaction included due to bidirectional BLAST with S. cerevisiae gene, added by getModelFromHomology

125. phosphoribosyl-AMP cyclohydrolase, EC 1.1.1.23, 3.5.4.19, 3.6.1.31
   H2O + 1-(5-phosphoribosyl)-5'-AMP -> 1-(5-phospho-D-ribosyl)-5-[(5-phospho-D-ribosylamino)methylideneamino]imidazole-4-carboxamide  (cytoplasm)
   Genes: YALI0A15950g
   Evidence: PMID 7049842
   KEGG R04037
   Note: Reaction included due to bidirectional BLAST with S. cerevisiae gene, added by getModelFromHomology

126. 1-(5-phosphoribosyl)-5-[(5-phosphoribosylamino)methylideneamino)imidazole-4-carboxamide isomerase, EC 5.3.1.16
   1-(5-phospho-D-ribosyl)-5-[(5-phospho-D-ribosylamino)methylideneamino]imidazole-4-carboxamide -> 5-[(5-phospho-1-deoxy-D-ribulos-1-ylamino)methylideneamino]-1-(5-phospho-D-ribosyl)imidazole-4-carboxamide  (cytoplasm)
   Genes: YALI0F05192g
   KEGG R04640
   Note: Reaction included due to orthology and bidirectional BLAST with S. cerevisiae gene, added by getModelFromHomology

127. Imidazole-glycerol-3-phosphate synthase, EC 2.4.2.-, 4.1.3.-
   5-[(5-phospho-1-deoxy-D-ribulos-1-ylamino)methylideneamino]-1-(5-phospho-D-ribosyl)imidazole-4-carboxamide + L-glutamine -> AICAR + D-erythro-1-(imidazol-4-yl)glycerol 3-phosphate + H+ + L-glutamate  (cytoplasm)
   Genes: YALI0C07128g
   KEGG R04558
   Note: Reaction included due to orthology and bidirectional BLAST with S. cerevisiae gene, added by getModelFromHomology

128. imidazoleglycerol-phosphate dehydratase, EC 4.2.1.19
   D-erythro-1-(imidazol-4-yl)glycerol 3-phosphate -> 3-(imidazol-4-yl)-2-oxopropyl dihydrogen phosphate + H2O  (cytoplasm)
   Genes: YALI0E33957g
   KEGG R03457
   Note: Reaction included due to orthology and bidirectional BLAST with S. cerevisiae gene, added by getModelFromHomology

129. guanine phosphoribosyltransferase, EC 2.4.2.8
   guanine + PRPP -> diphosphate + GMP  (cytoplasm)
   Genes: YALI0E16753g
   KEGG R01229
   Note: Reaction included due to orthology and bidirectional BLAST with S. cerevisiae gene, added by getModelFromHomology

130. hypoxanthine phosphoribosyltransferase (Hypoxanthine), EC 2.4.2.8
   hypoxanthine + PRPP -> diphosphate + IMP  (cytoplasm)
   Genes: YALI0E16753g
   KEGG R01132
   Note: Reaction included due to orthology and bidirectional BLAST with S. cerevisiae gene, added by getModelFromHomology

131. phosphoribosylpyrophosphate amidotransferase, EC 2.4.2.14
   H2O + L-glutamine + PRPP -> 5-phosphoribosylamine + diphosphate + L-glutamate  (cytoplasm)
   Genes: YALI0B15304g
   KEGG R01072
   Note: Reaction included due to orthology and bidirectional BLAST with S. cerevisiae gene, added by getModelFromHomology

132. ribulose 5-phosphate 3-epimerase, EC 5.1.3.1
   D-ribulose 5-phosphate <-> D-xylulose 5-phosphate  (cytoplasm)
   Genes: YALI0C11880g
   Evidence: PMID 9032985
   KEGG R01529
   Note: Reaction included due to orthology and bidirectional BLAST with S. cerevisiae gene, added by getModelFromHomology

133. isopentenyl-diphosphate D-isomerase, EC 5.3.3.2
   isopentenyl diphosphate <-> prenyl diphosphate  (cytoplasm)
   Genes: YALI0F04015g
   KEGG R01123
   Note: Reaction included due to orthology and bidirectional BLAST with S. cerevisiae gene, added by getModelFromHomology

134. mevalonate kinase (ctp), EC 2.7.1.36
   (R)-mevalonate + CTP -> (R)-5-phosphomevalonic acid + CDP + H+  (cytoplasm)
   Genes: YALI0B16038g
   Note: Reaction included due to orthology with S. cerevisiae gene, added by getModelFromHomology

135. nucleoside diphosphate kinase, EC 2.7.4.6
   ATP + CDP -> ADP + CTP  (cytoplasm)
   Genes: YALI0F09229g
   KEGG R00570
   Note: Reaction included due to orthology with S. cerevisiae gene, added by getModelFromHomology

136. mevalonate kinase (gtp), EC 2.7.1.36
   (R)-mevalonate + GTP -> (R)-5-phosphomevalonic acid + GDP + H+  (cytoplasm)
   Genes: YALI0B16038g
   Note: Reaction included due to orthology with S. cerevisiae gene, added by getModelFromHomology

137. mevalonate kinase (UTP), EC 2.7.1.36
   (R)-mevalonate + UTP -> (R)-5-phosphomevalonic acid + H+ + UDP  (cytoplasm)
   Genes: YALI0B16038g
   Note: Reaction included due to orthology with S. cerevisiae gene, added by getModelFromHomology

138. acetyl-CoA carboxylase, reaction, EC 6.3.4.14
   acetyl-CoA + ATP + bicarbonate -> ADP + H+ + malonyl-CoA + phosphate  (cytoplasm)
   Genes: YALI0E30591g and YALI0C11407g
   KEGG R00742
   Note: Reaction included due to orthology and bidirectional BLAST with S. cerevisiae gene, added by getModelFromHomology

139. malate synthase, EC 2.3.3.9
   acetyl-CoA + glyoxylate + H2O -> (S)-malate + CoA + H+  (cytoplasm)
   Genes: YALI0D19140g or YALI0E15708g
   KEGG R00472

140. 2-deoxy-D-arabino-heptulosonate 7-phosphate synthetase, EC 2.5.1.54
   D-erythrose 4-phosphate + H2O + phosphoenolpyruvate -> 7-phospho-2-dehydro-3-deoxy-D-arabino-heptonic acid + phosphate  (mitochondrion)
   Genes: YALI0B20020g or YALI0C06952g
   KEGG R01826

141. 2-hexaprenyl-6-methoxyphenol monooxygenase, EC 1.14.13.-, 2.1.1.114, 2.1.1.201, 2.1.1.64, 2.7.-.-
   2-hexaprenyl-6-methoxyphenol + oxygen -> 2-hexaprenyl-6-methoxy-1,4-benzoquinone + H2O  (mitochondrion)
   Genes: YALI0F27247g and YALI0B15664g and YALI0A09042g and YALI0F27313g and YALI0C18205g and YALI0B15884g and YALI0E15224g
   Evidence: PMID 15792955
   KEGG R04982
   Note: Reaction included due to orthology and bidirectional BLAST with S. cerevisiae gene, added by getModelFromHomology, manual curated grRules

142. 2-hexaprenyl-6-methoxy-1,4-benzoquinone methyltransferase, EC 1.14.13.-, 2.1.1.114, 2.1.1.201, 2.1.1.64, 2.7.-.-
   2-hexaprenyl-6-methoxy-1,4-benzoquinone + S-adenosyl-L-methionine -> 2-hexaprenyl-6-methoxy-3-methyl-1,4-benzoquinone + H+ + S-adenosyl-L-homocysteine  (mitochondrion)
   Genes: YALI0F27247g and YALI0B15664g and YALI0A09042g and YALI0F27313g and YALI0C18205g and YALI0B15884g and YALI0E15224g
   Evidence: PMID 15792955
   KEGG R04983
   Note: Reaction included due to orthology and bidirectional BLAST with S. cerevisiae gene, added by getModelFromHomology, manual curated grRules

143. quinone oxidoreductase, EC 1.14.13.-, 2.1.1.114, 2.1.1.201, 2.1.1.64, 2.7.-.-
   2-hexaprenyl-6-methoxy-3-methyl-1,4-benzoquinone + H+ + NADH + oxygen -> 2-hexaprenyl-5-hydroxy-6-methoxy-3-methyl-1,4-benzoquinone + H2O + NAD  (mitochondrion)
   Genes: YALI0F27247g and YALI0B15664g and YALI0A09042g and YALI0F27313g and YALI0C18205g and YALI0B15884g and YALI0E15224g
   Note: Reaction included due to orthology and bidirectional BLAST with S. cerevisiae gene, added by getModelFromHomology, manual curated grRules

144. hexaprenyldihydroxybenzoate methyltransferase, EC 1.14.13.-, 2.1.1.114, 2.1.1.201, 2.1.1.64, 2.7.-.-
   2-hexaprenyl-5-hydroxy-6-methoxy-3-methyl-1,4-benzoquinone + H+ + S-adenosyl-L-methionine -> S-adenosyl-L-homocysteine + ubiquinol-6  (mitochondrion)
   Genes: YALI0F27247g and YALI0B15664g and YALI0A09042g and YALI0F27313g and YALI0C18205g and YALI0B15884g and YALI0E15224g
   Note: Reaction included due to orthology and bidirectional BLAST with S. cerevisiae gene, added by getModelFromHomology, manual curated grRules

145. 2-oxo-4-methyl-3-carboxypentanoate decarboxylation, EC 2.6.1.42
   (2S)-2-isopropyl-3-oxosuccinate + H+ -> 4-methyl-2-oxopentanoate + CO2  (mitochondrion)
   Genes: YALI0D01265g
   KEGG R01652
   Note: Reaction included due to orthology and bidirectional BLAST with S. cerevisiae gene, added by getModelFromHomology

146. leucine transaminase, EC 2.6.1.42
   2-oxoglutarate + L-leucine <-> 4-methyl-2-oxopentanoate + L-glutamate  (mitochondrion)
   Genes: YALI0D01265g
   Evidence: PMID 8798704
   KEGG R01090
   Note: Reaction included due to orthology and bidirectional BLAST with S. cerevisiae gene, added by getModelFromHomology

147. acteylornithine transaminase, EC 2.6.1.11
   2-acetamido-5-oxopentanoate + L-glutamate -> 2-oxoglutarate + N(2)-acetyl-L-ornithine  (mitochondrion)
   Genes: YALI0D22847g
   KEGG R02283
   Note: Reaction included due to orthology and bidirectional BLAST with S. cerevisiae gene, added by getModelFromHomology

148. isoleucine transaminase, EC 2.6.1.42
   2-oxoglutarate + L-isoleucine <-> (S)-3-methyl-2-oxopentanoate + L-glutamate  (mitochondrion)
   Genes: YALI0D01265g
   Evidence: PMID 8798704
   KEGG R02199
   Note: Reaction included due to orthology and bidirectional BLAST with S. cerevisiae gene, added by getModelFromHomology

149. aspartate transaminase, EC 2.6.1.1
   L-glutamate + oxaloacetate -> 2-oxoglutarate + L-aspartate  (mitochondrion)
   Genes: YALI0B02178g or YALI0F29337g
   Evidence: PMID 1482685
   KEGG R00355
   Note: Reaction included due to orthology with S. cerevisiae gene

150. L-erythro-4-hydroxyglutamate:2-oxoglutarate aminotransferase, EC 2.6.1.1
   2-oxoglutarate + erythro-4-hydroxy-L-glutamic acid -> L-glutamate + 4-hydroxy-2-oxoglutarate  (mitochondrion)
   Genes: YALI0B02178g or YALI0F29337g
   Note: Reaction included due to orthology with S. cerevisiae gene

151. glutamyl-tRNA synthetase, EC 6.1.1.17
   ATP + L-glutamate + tRNA(Glu), mitchondrial -> AMP + diphosphate + Glu-tRNA(Glu)  (mitochondrion)
   Genes: YALI0E17919g
   Evidence: PMID 7607232
   KEGG R05578
   Note: Reaction included due to orthology and bidirectional BLAST with S. cerevisiae gene, added by getModelFromHomology

152. N-acteylglutamate synthase, EC 2.3.1.1, 2.3.1.35
   acetyl-CoA + L-glutamate -> CoA + H+ + N-acetyl-L-glutamate  (mitochondrion)
   Genes: YALI0E13057g
   KEGG R00259
   Note: Reaction included due to bidirectional BLAST with S. cerevisiae gene, added by getModelFromHomology

153. acetylglutamate kinase, EC 1.2.1.38, 2.7.2.8
   ATP + N-acetyl-L-glutamate -> ADP + N-acetyl-L-gamma-glutamyl phosphate  (mitochondrion)
   Genes: YALI0B17666g
   KEGG R02649
   Note: Reaction included due to orthology and bidirectional BLAST with S. cerevisiae gene, added by getModelFromHomology

154. N-acetyl-g-glutamyl-phosphate reductase, EC 1.2.1.38, 2.7.2.8
   H+ + N-acetyl-L-gamma-glutamyl phosphate + NADPH -> 2-acetamido-5-oxopentanoate + NADP(+) + phosphate  (mitochondrion)
   Genes: YALI0B17666g
   KEGG R03443
   Note: Reaction included due to orthology and bidirectional BLAST with S. cerevisiae gene, added by getModelFromHomology

155. aldehyde dehydrogenase (acetylaldehyde, NADP), EC 1.2.1.5
   acetaldehyde + H2O + NADP(+) -> acetate + 2 H+ + NADPH  (mitochondrion)
   Genes: YALI0C03025g or YALI0D07942g or YALI0E00264g or YALI0F04444g
   Evidence: PMID 15256563
   KEGG R00711
   Note: Reaction included due to orthology with S. cerevisiae gene, added by getModelFromHomology

156. acetyl-CoA synthetase, EC 6.2.1.1
   acetate + ATP + CoA -> acetyl-CoA + AMP + diphosphate  (mitochondrion)
   Genes: YALI0F05962g
   KEGG R00235
   Note: Reaction included due to bidirectional BLAST with S. cerevisiae gene, added by getModelFromHomology

157. 2-isopropylmalate synthase, EC 2.3.3.13
   3-methyl-2-oxobutanoate + acetyl-CoA + H2O -> CoA + H+ + 2-isopropylmalate  (mitochondrion)
   Genes: YALI0B07447g
   Evidence: PMID 6090272
   KEGG R01213
   Note: Reaction included due to bidirectional BLAST with S. cerevisiae gene, added by getModelFromHomology

158. acetyl-CoA C-acetyltransferase, EC 2.3.1.9
   2 acetyl-CoA -> acetoacetyl-CoA + CoA  (mitochondrion)
   Genes: YALI0B08536g or YALI0E11099g

159. hydroxymethylglutaryl CoA synthase, EC 2.3.3.10
   acetoacetyl-CoA + acetyl-CoA + H2O -> 3-hydroxy-3-methylglutaryl-CoA + CoA + H+  (mitochondrion)
   Genes: YALI0F30481g
   KEGG R01978
   Note: Reaction included due to orthology and bidirectional BLAST with S. cerevisiae gene, added by getModelFromHomology

160. acetyl-Coa carboxylase, EC 6.3.4.14, 6.4.1.2
   acetyl-CoA + ATP + bicarbonate -> ADP + H+ + phosphate + malonyl-CoA  (mitochondrion)
   Genes: YALI0C11407g
   Evidence: PMID 14761959
   KEGG R00742
   Note: Reaction included due to bidirectional BLAST with S. cerevisiae gene, added by getModelFromHomology

161. citrate synthase, EC 2.3.3.1
   acetyl-CoA + H2O + oxaloacetate -> citrate + CoA + H+  (mitochondrion)
   Genes: YALI0E00638g or YALI0E02684g
   Evidence: PMID 9140965
   Note: Reaction included due to orthology and bidirectional BLAST with S. cerevisiae gene, added by getModelFromHomology

162. citrate to cis-aconitate(3-), EC 4.2.1.3
   citrate <-> cis-aconitate + H2O  (mitochondrion)
   Genes: YALI0D09361g or YALI0E14949g
   Evidence: PMID 21623372
   KEGG R01325

163. cis-aconitate(3-) to isocitrate, EC 4.2.1.3
   cis-aconitate + H2O <-> isocitrate  (mitochondrion)
   Genes: YALI0D09361g or YALI0E14949g
   Evidence: PMID 21623372
   KEGG R01900

164. isocitrate dehydrogenase (NAD+), EC 1.1.1.41
   isocitrate + NAD -> 2-oxoglutarate + CO2 + NADH  (mitochondrion)
   Genes: YALI0D06303g or (YALI0E05137g and YALI0D06303g) or YALI0E05137g
   Evidence: PMID 1644826
   KEGG R00709

165. oxoglutarate dehydrogenase (lipoamide), EC 1.2.4.2, 1.8.1.4, 2.3.1.61
   2-oxoglutarate + H+ + lipoamide -> CO2 + S(8)-succinyldihydrolipoamide  (mitochondrion)
   Genes: YALI0E16929g and YALI0D20768g and YALI0E33517g
   Evidence: PMID 10224250
   Note: Reaction included due to bidirectional BLAST with S. cerevisiae gene, added by getModelFromHomology

166. oxoglutarate dehydrogenase (dihydrolipoamide S-succinyltransferase), EC 1.2.4.2, 1.8.1.4, 2.3.1.61
   CoA + S(8)-succinyldihydrolipoamide -> dihydrolipoamide + succinyl-CoA  (mitochondrion)
   Genes: YALI0E16929g and YALI0D20768g and YALI0E33517g
   Evidence: PMID 2178788
   Note: Reaction included due to bidirectional BLAST with S. cerevisiae gene, added by getModelFromHomology

167. glycine-cleavage complex (lipoamide), EC 1.2.4.2, 1.4.4.2, 1.8.1.4, 2.1.2.10, 2.3.1.61
   dihydrolipoamide + NAD -> H+ + lipoamide + NADH  (mitochondrion)
   Genes: YALI0E00242g and YALI0F02849g and YALI0D20768g and YALI0A09856g
   KEGG R01698
   Note: Reaction included due to orthology and bidirectional BLAST with S. cerevisiae gene, added by getModelFromHomology, manual curated grRules

168. glycine-cleavage complex (lipoamide), EC 1.4.4.2, 1.8.1.4, 2.1.2.10
   H+ + L-glycine + lipoamide -> CO2 + S(8)-aminomethyldihydrolipoamide  (mitochondrion)
   Genes: YALI0E00242g and YALI0F02849g and YALI0D20768g and YALI0A09856g
   Note: Reaction included due to orthology and bidirectional BLAST with S. cerevisiae gene, added by getModelFromHomology, manual curated grRules

169. glycine-cleavage system (lipoamide), EC 1.4.4.2, 1.8.1.4, 2.1.2.10
   S(8)-aminomethyldihydrolipoamide + THF -> 5,10-methylenetetrahydrofolate + ammonium + dihydrolipoamide  (mitochondrion)
   Genes: YALI0E00242g and YALI0F02849g and YALI0D20768g and YALI0A09856g
   Note: Reaction included due to orthology and bidirectional BLAST with S. cerevisiae gene, added by getModelFromHomology, manual curated grRules

170. 3-methyl-2-oxobutanoate hydroxymethyltransferase, EC 2.1.2.11
   3-methyl-2-oxobutanoate + 5,10-methylenetetrahydrofolate + H2O -> 2-dehydropantoate + THF  (mitochondrion)
   Genes: YALI0B18898g
   KEGG R01226
   Note: Reaction included due to orthology and bidirectional BLAST with S. cerevisiae gene, added by getModelFromHomology

171. glycine cleavage system, EC 1.4.4.2, 1.8.1.4, 2.1.2.10
   L-glycine + NAD + THF -> 5,10-methylenetetrahydrofolate + ammonium + CO2 + NADH  (mitochondrion)
   Genes: YALI0E00242g and YALI0F02849g and YALI0D20768g and YALI0A09856g
   Note: Reaction included due to orthology and bidirectional BLAST with S. cerevisiae gene, added by getModelFromHomology, manual curated grRules

172. glycine hydroxymethyltransferase, EC 2.1.2.1
   L-serine + THF <-> 5,10-methylenetetrahydrofolate + H2O + L-glycine  (mitochondrion)
   Genes: YALI0D22484g or YALI0E16346g
   Evidence: PMID 22672422, 8852837
   KEGG R00945

173. 5-aminolevulinate synthase, EC 2.3.1.37
   H+ + L-glycine + succinyl-CoA -> 5-aminolevulinate + CO2 + CoA  (mitochondrion)
   Genes: YALI0C06083g
   KEGG R00830
   Note: Reaction included due to orthology and bidirectional BLAST with S. cerevisiae gene, added by getModelFromHomology

174. glycine-cleavage complex (lipoylprotein), EC 1.4.4.2, 1.8.1.4, 2.1.2.10
   H+ + L-glycine + lipoylprotein -> CO2 + S(8)-aminomethyldihydrolipoylprotein  (mitochondrion)
   Genes: YALI0E00242g and YALI0F02849g and YALI0D20768g and YALI0A09856g
   KEGG R03425
   Note: Reaction included due to orthology and bidirectional BLAST with S. cerevisiae gene, added by getModelFromHomology, manual curated grRules

175. glycine-cleavage complex (lipoylprotein), EC 1.4.4.2, 1.8.1.4, 2.1.2.10
   S(8)-aminomethyldihydrolipoylprotein + THF -> 5,10-methylenetetrahydrofolate + ammonium + dihydrolipoylprotein  (mitochondrion)
   Genes: YALI0E00242g and YALI0F02849g and YALI0D20768g and YALI0A09856g
   Note: Reaction included due to orthology and bidirectional BLAST with S. cerevisiae gene, added by getModelFromHomology, manual curated grRules

176. glycine-cleavage complex (lipoylprotein), EC 1.4.4.2, 1.8.1.4, 2.1.2.10
   dihydrolipoylprotein + NAD -> H+ + lipoylprotein + NADH  (mitochondrion)
   Genes: YALI0E00242g and YALI0F02849g and YALI0D20768g and YALI0A09856g
   KEGG R03815
   Note: Reaction included due to orthology and bidirectional BLAST with S. cerevisiae gene, added by getModelFromHomology, manual curated grRules

177. succinate-CoA ligase (ADP-forming), EC 6.2.1.5
   ADP + phosphate + succinyl-CoA -> ATP + CoA + succinate  (mitochondrion)
   Genes: YALI0D04741g and YALI0E24013g
   Evidence: PMID 9874242
   KEGG R00405
   Note: Reaction included due to orthology and bidirectional BLAST with S. cerevisiae gene, added by getModelFromHomology

178. succinate dehydrogenase (ubiquinone-6), EC 1.3.5.1
   succinate + ubiquinone-6 <-> fumarate + ubiquinol-6  (mitochondrion)
   Genes: YALI0A14784g and YALI0D11374g and YALI0E29667g and YALI0D23397g
   Evidence: PMID 9929002
   Note: Reaction included due to orthology and bidirectional BLAST with S. cerevisiae gene, added by getModelFromHomology, manual curated grRules

179. fumarase, EC 4.2.1.2
   fumarate + H2O <-> (S)-malate  (mitochondrion)
   Genes: YALI0C06776g
   Evidence: PMID 9627400
   KEGG R01082
   Note: Reaction included due to orthology and bidirectional BLAST with S. cerevisiae gene, added by getModelFromHomology

180. malate dehydrogenase, EC 1.1.1.37
   (S)-malate + NAD <-> H+ + NADH + oxaloacetate  (mitochondrion)
   Genes: YALI0D16753g or YALI0E14190g
   Evidence: PMID 9175438
   KEGG R00342

181. 2-methylcitrate synthase, EC 2.3.3.1
   H2O + oxaloacetate + propionyl-CoA -> 2-methylcitrate + CoA + H+  (mitochondrion)
   Genes: YALI0E00638g or YALI0E02684g
   Evidence: PMID 16332871
   KEGG R00931

182. valine transaminase, mitochondiral, EC 2.6.1.42
   2-oxoglutarate + L-valine <-> 3-methyl-2-oxobutanoate + L-glutamate  (mitochondrion)
   Genes: YALI0D01265g
   Evidence: PMID 9748245
   KEGG R01214
   Note: Reaction included due to orthology and bidirectional BLAST with S. cerevisiae gene, added by getModelFromHomology

183. ornithine transacetylase, EC 2.3.1.1, 2.3.1.35
   L-glutamate + N(2)-acetyl-L-ornithine -> N-acetyl-L-glutamate + ornithine  (mitochondrion)
   Genes: YALI0E13057g
   Note: Reaction included due to bidirectional BLAST with S. cerevisiae gene, added by getModelFromHomology

184. isocitrate dehydrogenase, EC 1.1.1.42
   isocitrate + NADP(+) -> 2-oxoglutarate + CO2 + NADPH  (mitochondrion)
   Genes: YALI0F04095g
   Evidence: PMID 1989987, 8099357
   KEGG R00267
   Note: Reaction included due to bidirectional BLAST with S. cerevisiae gene, added by getModelFromHomology

185. aldehyde dehydrogenase (indole-3-acetaldehyde, NADP), EC 1.2.1.5
   H2O + indol-3-ylacetaldehyde + NADP(+) -> 2 H+ + indole-3-acetate + NADPH  (mitochondrion)
   Genes: YALI0C03025g or YALI0D07942g or YALI0E00264g or YALI0F04444g
   Evidence: PMID 9675847
   Note: Reaction included due to orthology with S. cerevisiae gene, added by getModelFromHomology

186. 3-isopropylmalate dehydratase, EC 4.2.1.33
   (2R,3S)-3-isopropylmalate <-> 2-isopropylmaleic acid + H2O  (cytoplasm)
   Genes: YALI0B01364g
   Evidence: PMID 3071717
   KEGG R04001
   Note: Reaction included due to orthology and bidirectional BLAST with S. cerevisiae gene, added by getModelFromHomology

187. 3-isopropylmalate dehydrogenase, EC 1.1.1.85
   (2R,3S)-3-isopropylmalate + NAD -> (2S)-2-isopropyl-3-oxosuccinate + H+ + NADH  (cytoplasm)
   Genes: YALI0C00407g
   Evidence: PMID 6297759
   KEGG R04426
   Note: Identified by MENECO to produce biomass components

188. 2-oxo-4-methyl-3-carboxypentanoate decarboxylation, EC 2.6.1.42
   (2S)-2-isopropyl-3-oxosuccinate + H+ -> 4-methyl-2-oxopentanoate + CO2  (cytoplasm)
   Genes: YALI0D01265g
   KEGG R01652
   Note: Reaction included due to orthology and bidirectional BLAST with S. cerevisiae gene, added by getModelFromHomology

189. 4-hydroxy-L-threonine synthase, EC 4.2.3.1
   H2O + 4-(phosphonooxy)-L-threonine -> phosphate + 4-hydroxy-L-threonine  (cytoplasm)
   Genes: YALI0F23221g
   Evidence: PMID 8082795
   KEGG R05086
   Note: Reaction included due to bidirectional BLAST with S. cerevisiae gene, added by getModelFromHomology

190. acetyl-CoA C-acyltransferase (palmitoyl-CoA), EC 2.3.1.16
   3-oxooctadecanoyl-CoA + CoA -> acetyl-CoA + palmitoyl-CoA  (peroxisome)
   Genes: YALI0E18568g
   Note: Reaction included due to orthology and bidirectional BLAST with S. cerevisiae gene, added by getModelFromHomology

191. citrate synthase, peroxisomal, EC 2.3.3.16
   acetyl-CoA + H2O + oxaloacetate -> CoA + H+ + citrate  (peroxisome)
   Genes: YALI0E00638g or YALI0E02684g
   Evidence: PMID 10587442
   Note: Reaction included due to bidirectional BLAST with S. cerevisiae gene, added by getModelFromHomology

192. malate synthase, EC 2.3.3.9
   acetyl-CoA + glyoxylate + H2O -> (S)-malate + CoA + H+  (peroxisome)
   Genes: YALI0D19140g or YALI0E15708g
   Evidence: PMID 11846793
   KEGG R00472

193. malate dehydrogenase, peroxisomal, EC 1.1.1.37
   (S)-malate + NAD <-> H+ + NADH + oxaloacetate  (peroxisome)
   Genes: YALI0D16753g or YALI0E14190g
   Evidence: PMID 9175438
   KEGG R00342
   Note: Reaction included due to bidirectional BLAST with S. cerevisiae gene, added by getModelFromHomology

194. aspartate transaminase, EC 2.6.1.1
   2-oxoglutarate + L-aspartate <-> L-glutamate + oxaloacetate  (peroxisome)
   Genes: YALI0B02178g or YALI0F29337g
   Evidence: PMID 9288922
   KEGG R00355
   Note: Reaction included due to bidirectional BLAST with S. cerevisiae gene, added by getModelFromHomology

195. tyrosine transaminase, EC 2.6.1.1
   3-(4-hydroxyphenyl)pyruvate + L-glutamate -> 2-oxoglutarate + L-tyrosine  (peroxisome)
   Genes: YALI0B02178g or YALI0F29337g
   KEGG R00734
   Note: Reaction included due to bidirectional BLAST with S. cerevisiae gene, added by getModelFromHomology

196. L-erythro-4-hydroxyglutamate:2-oxoglutarate aminotransferase, EC 2.6.1.1
   2-oxoglutarate + erythro-4-hydroxy-L-glutamic acid -> 4-hydroxy-2-oxoglutarate + L-glutamate  (peroxisome)
   Genes: YALI0B02178g or YALI0F29337g
   Note: Reaction included due to bidirectional BLAST with S. cerevisiae gene, added by getModelFromHomology

197. acyl-CoA oxidase (hexadecanoyl-CoA), EC 1.3.3.6
   oxygen + palmitoyl-CoA -> hexadec-2-enoyl-CoA + hydrogen peroxide  (peroxisome)
   Genes: YALI0D24750g

198. peroxisomal acyl-CoA thioesterase, EC 3.1.2.2
   H2O + palmitoyl-CoA -> CoA + H+ + palmitate  (peroxisome)
   Genes: YALI0F14729g
   Evidence: PMID 10092594
   KEGG R01274
   Note: Reaction included due to orthology with S. cerevisiae gene, added by getModelFromHomology

199. acetyl-CoA C-acyltransferase (tetracosanoyl-CoA), EC 2.3.1.16
   3-oxohexacosanoyl-CoA + CoA -> acetyl-CoA + tetracosanoyl-CoA  (peroxisome)
   Genes: YALI0E18568g
   Note: Reaction included due to orthology and bidirectional BLAST with S. cerevisiae gene, added by getModelFromHomology

Subsystem: Biosynthesis of secondary metabolites